Pathway: Sulfur metabolism - Cutibacterium acnes 266
KEGG pathway paw00920
Organism: Cutibacterium acnes 266 (Prokaryotes > Bacteria > Actinomycetota > Cutibacterium)
The steps and any description are KEGG's general ones. This genome's genes are matched to them by orthology.
Class: Metabolism > Energy metabolism

[Cysteine biosynthesis, serine => cysteine (module M00021, complete in this genome)]
1. L-Serine => O-Acetyl-L-serine. L-Serine + Acetyl-CoA <=> O-Acetyl-L-serine + CoA (R00586, EC 2.3.1.30). Catalysed by serine O-acetyltransferase: cysE (PAZ_c18420).
2. O-Acetyl-L-serine + Hydrogen sulfide => L-Cysteine. O-Acetyl-L-serine + Hydrogen sulfide <=> L-Cysteine + Acetate (R00897, EC 2.5.1.47). Catalysed by cysteine synthase: cysK (PAZ_c10000).

[Further reactions]
  Dimethyl sulfoxide => Dimethyl sulfide. Dimethyl sulfide + Menaquinone + H2O <=> Dimethyl sulfoxide + Menaquinol (R09501, EC 1.8.5.3). Catalysed by anaerobic dimethyl sulfoxide reductase subunit A: dmsA (PAZ_c05430); anaerobic dimethyl sulfoxide reductase subunit B: dmsB (PAZ_c05420).
  L-Homoserine => O-Succinyl-L-homoserine. Succinyl-CoA + L-Homoserine <=> CoA + O-Succinyl-L-homoserine (R01777, EC 2.3.1.46). Catalysed by homoserine O-acetyltransferase/O-succinyltransferase: metX (PAZ_c12690).

[Modules complete in this genome]
  Cysteine biosynthesis, serine => cysteine (M00021)
